One subsystem of Path2Models BMID000000142299, a genome-scale metabolic model of Butyrivibrio fibrisolvens 16/4: 1 reaction and 4 genes.
The model assigns no subsystems; reactions are grouped by the KEGG pathway of their KEGG reaction, so a group may be only a fragment of its pathway. Arrows are two-way because the pipeline did not curate directions.

1. Acetyl-CoA:carbon-dioxide ligase (ADP-forming), EC 6.4.1.2
   H(+) + malonyl-CoA(5-) + ADP + phosphate <-> acetyl-CoA(4-) + ATP + bicarbonate  (intracellular)
   Genes: CIY_07690 or CIY_07700 or CIY_07720 or CIY_07730

Subsystem: Tetracycline biosynthesis